One subsystem of new_model_v3 (LewisLabUCSD/celegans_reconciliation), a genome-scale metabolic model of an organism or community that the file does not name: 3 reactions and 9 genes.

- H2O + CO2 <=> H+ + Bicarbonate in the cytosol. carbonate hydro-lyase (carbon-dioxide-forming), encoded by ((T13C5.5 or Y116A8C.28) or R01E6.3 or (K05G3.3 or R173.1 or T28F2.3)) or (F54D8.4 or D1022.8) or T13C5.8.
- CO2 + H2O <=> H+ + Bicarbonate in the mitochondrion. carbonate hydro-lyase (carbon-dioxide-forming), encoded by T13C5.5 or R01E6.3.
- CO2 + H2O <=> H+ + Bicarbonate in the extracellular space. carbonate hydro-lyase (carbon-dioxide-forming), encoded by R173.1.

Genes: T13C5.5, Y116A8C.28, R01E6.3, K05G3.3, R173.1, T28F2.3, F54D8.4, D1022.8, T13C5.8

Subsystem: Nitrogen metabolism